Glycerophospholipid metabolism in an organism or community that the file does not name
Subsystem of BPE_RA5 (Devlin-Moyer/macaw), a genome-scale metabolic model of an organism or community that the file does not name. It holds 21 reactions and 15 genes.

1. sn-Glycero-3-phosphocholine glycerophosphohydrolase, EC 3.1.4.2, 3.1.4.46
   H2O + sn-Glycero-3-phosphocholine -> sn-Glycerol 3-phosphate + Choline  (system)
   Genes: BP1731

2. sn-Glycerol-3-phosphate:NAD+ 2-oxidoreductase, EC 1.1.1.8, 1.1.1.94
   NAD+ + sn-Glycerol 3-phosphate <-> NADH + H+ + Glycerone phosphate  (system)
   Genes: BP0603

3. sn-Glycerol-3-phosphate:NADP+ 2-oxidoreductase, EC 1.1.1.94
   NADP+ + sn-Glycerol 3-phosphate <-> NADPH + H+ + Glycerone phosphate  (system)
   Genes: BP0603

4. sn-Glycerol-3-phosphate:(acceptor) 2-oxidoreductase, EC 1.1.5.3
   FAD + sn-Glycerol 3-phosphate <-> Glycerone phosphate + FADH2  (system)
   Genes: BP2644

5. CDP-diacylglycerol:sn-glycerol-3-phosphate 3-phosphatidyltransferase, EC 2.7.8.5
   sn-Glycerol 3-phosphate + CDP-diacylglycerol <-> CMP + Phosphatidylglycerophosphate  (system)
   Genes: BP2082

6. Phosphatidylglycerophosphate phosphohydrolase, EC 3.1.3.27
   H2O + Phosphatidylglycerophosphate <-> Orthophosphate + Phosphatidylglycerol  (system)
   Genes: BP3488

7. Phosphatidylglycerol cholinephosphohydrolase, EC 3.1.4.3, 3.1.4.-
   H2O + Phosphatidylglycerol -> sn-Glycerol 3-phosphate + 1,2-Diacyl-sn-glycerol  (system)
   Genes: BP2337

8. Phosphatidylcholine cholinephosphohydrolase, EC 3.1.4.3
   H2O + Phosphatidylcholine <-> Choline phosphate + 1,2-Diacyl-sn-glycerol  (system)
   Genes: BP2337

9. Phosphatidylethanolamine ethanolaminephosphohydrolase, EC 3.1.4.3
   H2O + Phosphatidylethanolamine <-> Ethanolamine phosphate + 1,2-Diacyl-sn-glycerol  (system)
   Genes: BP2337

10. CDP-diacylglycerol:phosphatidylglycerol 3-phosphatidyltransferase, EC 2.7.8.41
   CDP-diacylglycerol + Phosphatidylglycerol <-> CMP + Cardiolipin  (system)
   Genes: BP2082

11. cardiolipin synthase, EC 2.7.8.-
   2 Phosphatidylglycerol <-> Glycerol + Cardiolipin  (system)
   Genes: BP3518 or BP2225 or BP1339 or BP0711

12. phosphatidylethanolamine:phosphatidylglycerol 3-phosphatidyltransferase, EC 2.7.8.-
   Phosphatidylglycerol + Phosphatidylethanolamine <-> Ethanolamine + Cardiolipin  (system)
   Genes: BP3092

13. phosphatidylcholine 2-acylhydrolase, EC 3.1.1.4
   H2O + Phosphatidylcholine -> Fatty acid + 1-Acyl-sn-glycero-3-phosphocholine  (system)
   Genes: BP0878

14. phosphatidylcholine 1-acylhydrolase, EC 3.1.1.32
   H2O + Phosphatidylcholine -> Fatty acid + 2-Acyl-sn-glycero-3-phosphocholine  (system)
   Genes: BP0878

15. sn-Glycero-3-phosphoethanolamine glycerophosphohydrolase, EC 3.1.4.2, 3.1.4.46
   H2O + sn-Glycero-3-phosphoethanolamine -> sn-Glycerol 3-phosphate + Ethanolamine  (system)
   Genes: BP1731

16. CTP:phosphatidate cytidyltransferase, EC 2.7.7.41
   CTP + Phosphatidate <-> Diphosphate + CDP-diacylglycerol  (system)
   Genes: BP1424

17. Phsophatidyl-L-serine carboxy-lyase, EC 4.1.1.65
   Phosphatidylserine <-> CO2 + Phosphatidylethanolamine  (system)
   Genes: BP1294

18. phosphatidylethanolamine 2-acylhydrolase, EC 3.1.1.4
   H2O + Phosphatidylethanolamine -> Fatty acid + 1-Acyl-sn-glycero-3-phosphoethanolamine  (system)
   Genes: BP0878

19. phosphatidylethanolamine 1-acylhydrolase, EC 3.1.1.32
   H2O + Phosphatidylethanolamine -> Fatty acid + 2-Acyl-sn-glycero-3-phosphoethanolamine  (system)
   Genes: BP0878

20. 2-Acyl-sn-glycero-3-phosphoethanolamine O-acyltransferase, EC 2.3.1.40
   Acyl-[acyl-carrier protein] + 2-Acyl-sn-glycero-3-phosphoethanolamine -> Acyl-carrier protein + Phosphatidylethanolamine  (system)
   Genes: BP3557

21. phosphatidylserine 1-acylhydrolase, EC 3.1.1.32
   H2O + Phosphatidylserine -> Fatty acid + 2-Acyl-sn-glycero-3-phosphoserine  (system)
   Genes: BP0878

Genes: BP0603, BP2644, BP1731, BP2337, BP0878, BP1424, BP2082, BP3488, BP1294, BP3557, BP3518, BP2225, BP1339, BP0711, BP3092